AGORA2 Escherichia coli P0299917 4: Pyruvate metabolism
Organism: Escherichia coli P0299917 4
24 reactions and 37 genes.

1. acetaldehyde dehydrogenase (acetylating) (ACALD), EC 1.2.1.10
   Acetaldehyde + Coenzyme A + Nicotinamide adenine dinucleotide <-> Acetyl-CoA + proton + Nicotinamide adenine dinucleotide - reduced  (cytosol)
   Genes: ECP02999174_RS14150 or ECP02999174_RS07260

2. Acetyl-CoA:carbon-dioxide ligase (ADP-forming) (ACCOACL), EC 6.4.1.2
   Acetyl-CoA + Carboxybiotin-carboxyl-carrier protein -> Holocarboxylase (biotin covalent bound to Lys residue of apoC) + Malonyl-CoA  (cytosol)
   Genes: ECP02999174_RS00915 and ECP02999174_RS13085

3. Pyruvate-flavodoxin oxidoreductase (EC 1.2.7.-) (POR4), EC 1.2.7.1
   Acetyl-CoA + Carbon dioxide + Reduced ferredoxin <-> Coenzyme A + Oxidized ferredoxin + proton + Pyruvate  (cytosol)
   Genes: ECP02999174_RS07930

4. D-Lactate Dehydrogenase (LDH_D), EC 1.1.1.28
   D-lactate + Nicotinamide adenine dinucleotide <-> proton + Nicotinamide adenine dinucleotide - reduced + Pyruvate  (cytosol)
   Genes: ECP02999174_RS12190 or ECP02999174_RS07945

5. pyruvate formate lyase (PFL), EC 2.3.1.54
   Coenzyme A + Pyruvate -> Acetyl-CoA + Formate  (cytosol)
   Genes: (ECP02999174_RS26785 or ECP02999174_RS17975 or ECP02999174_RS22650 or ECP02999174_RS04540) or (ECP02999174_RS04955 or ECP02999174_RS22655 or ECP02999174_RS04545)

6. phosphotransacetylase (PTAr), EC 2.3.1.8
   Acetyl-CoA + hydrogenphosphate <-> Acetyl phosphate + Coenzyme A  (cytosol)
   Genes: ECP02999174_RS12990

7. acetate kinase (ACKr), EC 2.7.2.1
   Acetate + ATP <-> Acetyl phosphate + ADP  (cytosol)
   Genes: ECP02999174_RS12985 or ECP02999174_RS17980

8. acylphosphatase (2) (ACYP_2), EC 3.6.1.7
   Acetyl phosphate + Water -> Acetate + proton + hydrogenphosphate  (cytosol)
   Genes: ECP02999174_RS05520

9. Formate-hydrogen lyase (FHL), EC 1.2.1.2, 1.12.1.2
   Formate + proton -> Carbon dioxide + Hydrogen  (cytosol)

10. pyruvate oxidase (POX), EC 1.2.2.2
   Water + Pyruvate + Ubiquinone-8 -> Acetate + Carbon dioxide + Ubiquinol-8  (cytosol)
   Genes: ECP02999174_RS04795

11. 2-Oxogluterate synthase (AKGS), EC 1.2.4.2, 1.8.1.4, 2.3.1.61
   Carbon dioxide + Nicotinamide adenine dinucleotide - reduced + Succinyl-CoA -> 2-Oxoglutarate + Coenzyme A + Nicotinamide adenine dinucleotide  (cytosol)
   Genes: ECP02999174_RS03860 or ECP02999174_RS03865

12. alcohol dehydrogenase (glycerol) (ALCD19), EC 1.1.1.1
   D-Glyceraldehyde + proton + Nicotinamide adenine dinucleotide - reduced <-> Glycerol + Nicotinamide adenine dinucleotide  (cytosol)
   Genes: ECP02999174_RS20555 or ECP02999174_RS08475 or ECP02999174_RS29800 or ECP02999174_RS31070 or ECP02999174_RS24345 or ECP02999174_RS07260

13. Lactaldehyde Dehydrogenase (LCADi), EC 1.2.1.22
   Water + (S)-lactaldehyde + Nicotinamide adenine dinucleotide -> 2 proton + L-lactate + Nicotinamide adenine dinucleotide - reduced  (cytosol)
   Genes: ECP02999174_RS20550 or ECP02999174_RS08095

14. L-Lactate dehydrogenase, irreversible (L_LACD)
   2 Ferricytochrome c + L-lactate -> 2 Ferrocytochrome C + 2 proton + Pyruvate  (cytosol)
   Genes: ECP02999174_RS20680

15. L-Lactate dehydrogenase (ubiquinone) (L_LACD2), EC 1.1.2.3
   L-lactate + Ubiquinone-8 -> Pyruvate + Ubiquinol-8  (cytosol)
   Genes: ECP02999174_RS20680

16. L-Lactate dehydrogenase (menaquinone) (L_LACD3), EC 1.1.2.3
   L-lactate + Menaquinone 8 -> Menaquinol 8 + Pyruvate  (cytosol)
   Genes: ECP02999174_RS20680

17. Malic Enzyme (NADP) (ME2), EC 1.1.1.40
   L-malate + Nicotinamide adenine dinucleotide phosphate -> Carbon dioxide + Nicotinamide adenine dinucleotide phosphate - reduced + Pyruvate  (cytosol)
   Genes: ECP02999174_RS14190

18. phosphoenolpyruvate carboxylase, reversible (PPCr), EC 4.1.1.31
   proton + Oxaloacetate + hydrogenphosphate <-> Carbon dioxide + Water + Phosphoenolpyruvate  (cytosol)
   Genes: ECP02999174_RS22675

19. Dihydroxyacetone phosphotransferase (DHAPT), EC 2.7.1.121
   glycerone + Phosphoenolpyruvate -> Dihydroxyacetone phosphate + Pyruvate  (cytosol)
   Genes: ECP02999174_RS07040 or ECP02999174_RS07040 or ECP02999174_RS07040 or ECP02999174_RS07045 or ECP02999174_RS07040 or ECP02999174_RS07050

20. Methylglyoxal Synthase (MGSA), EC 4.2.3.3
   Dihydroxyacetone phosphate -> methylglyoxal + hydrogenphosphate  (cytosol)
   Genes: ECP02999174_RS05490

21. Lactoylglutathione Lyase (LGTHL), EC 4.4.1.5
   Reduced glutathione + methylglyoxal -> (R)-S-lactoylglutathionate(1-)  (cytosol)
   Genes: ECP02999174_RS09505

22. Hydroxyacylglutathione Hydrolase (GLYOX), EC 3.1.2.6
   Water + (R)-S-lactoylglutathionate(1-) -> Reduced glutathione + proton + D-lactate  (cytosol)
   Genes: ECP02999174_RS01080

23. D-Lactate dehydrogenase irreversible (D_LACD), EC 1.1.2.4, 1.1.2.5
   2 Ferricytochrome c + D-lactate -> 2 Ferrocytochrome C + 2 proton + Pyruvate  (cytosol)
   Genes: ECP02999174_RS07945 or ECP02999174_RS12190

24. D-lactate dehydrogenase (LDH_D2), EC 1.1.2.4
   D-lactate + Ubiquinone-8 -> Pyruvate + Ubiquinol-8  (cytosol)
   Genes: ECP02999174_RS07945 or ECP02999174_RS12190

Genes: ECP02999174_RS14150, ECP02999174_RS07260, ECP02999174_RS00915, ECP02999174_RS13085, ECP02999174_RS12985, ECP02999174_RS17980, ECP02999174_RS05520, ECP02999174_RS03860, ECP02999174_RS03865, ECP02999174_RS20555, ECP02999174_RS08475, ECP02999174_RS29800, ECP02999174_RS31070, ECP02999174_RS24345, ECP02999174_RS07040, ECP02999174_RS07045, ECP02999174_RS07050, ECP02999174_RS07945, ECP02999174_RS12190, ECP02999174_RS01080, ECP02999174_RS20550, ECP02999174_RS08095, ECP02999174_RS09505, ECP02999174_RS20680, ECP02999174_RS14190, ECP02999174_RS05490, ECP02999174_RS26785, ECP02999174_RS17975, ECP02999174_RS22650, ECP02999174_RS04540, ECP02999174_RS04955, ECP02999174_RS22655, ECP02999174_RS04545, ECP02999174_RS07930, ECP02999174_RS04795, ECP02999174_RS22675, ECP02999174_RS12990